maltose degradation in an organism or community that the file does not name
Subsystem of L_lactis_310 (DriesClose/Validation-PaRMMoSaHN), a genome-scale metabolic model of an organism or community that the file does not name. It holds 4 reactions and 3 genes.

1. Maltose:phosphate 1-beta-D-glucosyltransferase (rxn01132_c0), EC 2.4.1.8
   Phosphate + Maltose -> D-Glucose + beta-D-Glucose 1-phosphate  (cytosol)
   Genes: MAHDIM_02780 or MAHDIM_09445

2. beta-D-Glucose 1-phosphate 1,6-phosphomutase (rxn01967_c0), EC 5.4.2.6
   beta-D-Glucose 1-phosphate <-> beta-D-Glucose 6-phosphate  (cytosol)
   Genes: MAHDIM_02785

3. Maltose:phosphate 1-beta-D-glucosyltransferase (rxn15222_c0), EC 2.4.1.8
   Phosphate + beta-Maltose -> beta-D-Glucose 1-phosphate + ALPHA-D-GLUCOSE  (cytosol)
   Genes: MAHDIM_02780 or MAHDIM_09445

4. Maltose:phosphate 1-beta-D-glucosyltransferase (rxn15560_c0), EC 2.4.1.8
   Phosphate + Maltose -> beta-D-Glucose 1-phosphate + ALPHA-D-GLUCOSE  (cytosol)
   Genes: MAHDIM_02780 or MAHDIM_09445